A KEGG organism pathway
Organism: Mycolicibacterium smegmatis INHR2 (Prokaryotes > Bacteria > Actinomycetota > Mycolicibacterium)
Derived from the reference map by orthology, which does not show that the pathway is active here.

Reactions
- Benzoyl phosphate => Benzoate. Benzoyl phosphate + H2O <=> Benzoate + Orthophosphate (R01421, EC 3.6.1.7). Catalysed by acylphosphatase: LI98_12050.
- 4-Hydroxy-3-methoxy-benzaldehyde => Vanillate. 4-Hydroxy-3-methoxy-benzaldehyde + NAD+ + H2O <=> Vanillate + NADH + H+ (R05699, EC 1.2.1.67). Catalysed by vanillin dehydrogenase: LI98_20055.
- 4-Hydroxybenzaldehyde => 4-Hydroxybenzoate. 4-Hydroxybenzaldehyde + NAD+ + H2O <=> 4-Hydroxybenzoate + NADH + H+ (R01293, EC 1.2.1.28). Catalysed by benzaldehyde dehydrogenase (NAD): LI98_20660.
- 4-Hydroxyphenylglyoxylate => 4-Hydroxybenzaldehyde. 4-Hydroxyphenylglyoxylate <=> 4-Hydroxybenzaldehyde + CO2 (R02672, EC 4.1.1.7). Catalysed by benzoylformate decarboxylase: LI98_08020.
- Hydroxylaminobenzene => 2-Aminophenol. 2-Aminophenol <=> Hydroxylaminobenzene (R05383, EC 5.4.4.1). Catalysed by (hydroxyamino)benzene mutase: LI98_17205.
- alpha-Oxo-benzeneacetic acid => Benzaldehyde. alpha-Oxo-benzeneacetic acid <=> Benzaldehyde + CO2 (R01764, EC 4.1.1.7). Catalysed by benzoylformate decarboxylase: LI98_08020.
- Benzaldehyde => Benzoate. Benzaldehyde + NAD+ + H2O <=> Benzoate + NADH + H+ (R01419, EC 1.2.1.28). Catalysed by benzaldehyde dehydrogenase (NAD): LI98_20660.
- Crotonoyl-CoA => (S)-3-Hydroxybutanoyl-CoA. (S)-3-Hydroxybutanoyl-CoA <=> Crotonoyl-CoA + H2O (R03026, EC 4.2.1.17). Catalysed by enoyl-CoA hydratase: LI98_26105, LI98_23295, LI98_15620, LI98_05205, LI98_11580.
- Thiobenzamide => Thiobenzamide S-oxide. Thiobenzamide + Oxygen + NADPH + H+ <=> Thiobenzamide S-oxide + NADP+ + H2O (R07836, EC 1.14.13.-). Catalysed by monooxygenase: LI98_31850.
- Thiobenzamide S-oxide => Thiobenzamide S,S-dioxide. Thiobenzamide S-oxide + NADPH + H+ + Oxygen <=> Thiobenzamide S,S-dioxide + NADP+ + H2O (R07837, EC 1.14.13.-). Catalysed by monooxygenase: LI98_31850.
- Benzonitrile => Benzoate. Benzonitrile + 2 H2O <=> Benzoate + Ammonia (R05591, EC 3.5.5.1). Catalysed by nitrilase: LI98_05570, LI98_26565, LI98_20530.
- Benzonitrile => Benzamide. Benzonitrile + H2O <=> Benzamide (R05596, EC 4.2.1.84). Catalysed by nitrile hydratase subunit alpha: LI98_01890; nitrile hydratase subunit beta: LI98_01885.
- Benzamide => Benzoate. Benzamide + H2O <=> Benzoate + Ammonia (R05590, EC 3.5.1.4). Catalysed by amidase: LI98_17450, LI98_22235, LI98_02400, LI98_12555, LI98_32990, LI98_19730.

The pathway described above: Aminobenzoate degradation - Mycolicibacterium smegmatis INHR2
KEGG pathway msh00627
Class: Metabolism > Xenobiotics biodegradation and metabolism
